Tuberculosis - Mycobacterium tuberculosis CCDC5180
KEGG pathway mtl05152
Organism: Mycobacterium tuberculosis CCDC5180 (Prokaryotes > Bacteria > Actinomycetota > Mycobacterium)
Genes are placed on KEGG's reference pathway by orthology. The organism may not use every step.
Class: Human Diseases > Infectious disease: bacterial

Tuberculosis, or TB, is an infectious disease caused by Mycobacterium tuberculosis. One third of the world's population is thought to be infected with TB. About 90% of those infected result in latent infections, and about 10% of latent infections develop active diseases when their immune system is impaired due to the age, other diseases such as AIDS or exposure to immunosuppressive drugs. TB is transmitted through the air and primarily attacks the lungs, then it can spread by the circulatory system to other parts of body. Once TB bacilli have entered the host by the respiratory route and infected macrophages in the lungs, they interfere with phagosomal maturation, antigen presentation, apoptosis and host immune system to establish persistent or latent infection.

## Interactions and regulation (reference wiring, genes placed by orthology)
  Key: -> activation, -| inhibition, => induced expression, =| repressed expression, --- binding, -+- dissociation, ..> indirect effect, -/- lost interaction, ... state change.
  CCDC5180_3019 [sapM] -| 1-Phosphatidyl-1D-myo-inositol 3-phosphate (dephosphorylation)

## Genes
  CCDC5180_3497: hypothetical protein [K14952]
  CCDC5180_3442: 19 kDa lipoprotein antigen precursor LPQH [K14953]
  CCDC5180_1299: lipoprotein, 27 kDa [K14954]
  CCDC5180_1165: lipoprotein lprA [K14955]
  CCDC5180_0848: phosphate ABC transporter, phosphate-binding protein [K02040]
  CCDC5180_0852: phosphate ABC transporter, phosphate-binding protein [K02040]
  CCDC5180_0854: phosphate ABC transporter, phosphate-binding protein [K02040]
  CCDC5180_0323: molecular chaperone DnaK [K04043]
  CCDC5180_0406: chaperonin GroEL [K04077; EC 5.6.1.7]
  CCDC5180_3115: chaperonin GroEL [K04077; EC 5.6.1.7]
  CCDC5180_3143: putative ESAT-6 like protein ESXT [K14956]
  CCDC5180_3144: esat-6 like protein esxU [K14956]
  CCDC5180_3548: 10 kda culture filtrate antigen esxB (cfp10) [K14956]
  CCDC5180_3575: hypothetical protein [K14956]
  CCDC5180_2736: secreted antigen, putative [K14956]
  CCDC5180_2741: PE family protein [K14956]
  CCDC5180_3019: acid phosphatase [K21302; EC 3.1.3.64]
  CCDC5180_0379: serine/threonine protein kinase [K14949; EC 2.7.11.1]

## Compounds on the reference map, across all species
Calcium cation; Lipopolysaccharide; 1-Phosphatidyl-D-myo-inositol; Calcidiol; Calcitriol; 1-Phosphatidyl-1D-myo-inositol 3-phosphate; Sphingosine 1-phosphate; Trehalose-6,6'-dibehenate; Mycobacterial trehalose dimycolate; Lipomannan; Triacylated phosphatidyl-myo-inositol pentamannoside; Triacylated phosphatidyl-myo-inositol hexamannoside; Triacylated phosphatidyl-myo-inositol dimannoside; Tetraacylated phosphatidyl-myo-inositol dimannoside; Tetraacylated phosphatidyl-myo-inositol hexamannoside; Tetraacylated phosphatidyl-myo-inositol pentamannoside; Lipoarabinomannan; Mannose-capped lipoarabinomannan

## Related pathways
  Lipoarabinomannan (LAM) biosynthesis
